UDP-N-acetyl-D-glucosamine biosynthesis I in an organism or community that the file does not name
Subsystem of output_orthofinder_from_IAI1 (PaulineGHG/aucomana), a genome-scale metabolic model of an organism or community that the file does not name. It holds 4 reactions and 4 genes.

1. fused N-acetyl glucosamine-1-phosphate uridyltransferase; glucosamine-1-phosphate acetyl transferase (NAG1P-URIDYLTRANS-RXN)
   UTP + H+ + N-acetyl-α-D-glucosamine 1-phosphate -> UDP-N-acetyl-α-D-glucosamine + diphosphate  (cytosol)
   Genes: UTI89_C4282

2. glucosephosphate isomerase (PGLUCISOM-RXN)
   D-glucopyranose 6-phosphate <-> β-D-fructofuranose 6-phosphate  (cytosol)
   Genes: UTI89_C4593

3. L-glutamine:D-fructose-6-phosphate aminotransferase (L-GLN-FRUCT-6-P-AMINOTRANS-RXN)
   β-D-fructofuranose 6-phosphate + L-glutamine <-> L-glutamate + D-glucosamine 6-phosphate  (cytosol)
   Genes: UTI89_C4281

4. phosphoglucosamine mutase (5.4.2.10-RXN)
   D-glucosamine 6-phosphate <-> α-D-glucosamine 1-phosphate  (cytosol)
   Genes: UTI89_C3608